Cardiolipin Biosynthesis CL(i-12:0/a-13:0/a-17:0/i-12:0)[rac] (SMP0408255)

Organism: Mus musculus
Category: Metabolite Pathway / Metabolic

Summary
Cardiolipin (CL) is an important component of the inner mitochondrial membrane where it constitutes about 20% of the total lipid composition. It is essential for the optimal function of numerous enzymes that are involved in mitochondrial energy metabolism (Wikipedia). Cardiolipin biosynthesis occurs mainly in the mitochondria, but there also exists an alternative synthesis route for CDP-diacylglycerol that takes place in the endoplasmic reticulum. This second route may supplement this pathway. All membrane-localized enzymes are coloured dark green in the image. First, dihydroxyacetone phosphate (or glycerone phosphate) from glycolysis is used by the cytosolic enzyme glycerol-3-phosphate dehydrogenase [NAD(+)] to synthesize sn-glycerol 3-phosphate. Second, the mitochondrial outer membrane enzyme glycerol-3-phosphate acyltransferase esterifies an acyl-group to the sn-1 position of sn-glycerol 3-phosphate to form 1-acyl-sn-glycerol 3-phosphate (lysophosphatidic acid or LPA). Third, the enzyme 1-acyl-sn-glycerol-3-phosphate acyltransferase converts LPA into phosphatidic acid (PA or 1,2-diacyl-sn-glycerol 3-phosphate) by esterifying an acyl-group to the sn-2 position of the glycerol backbone. PA is then transferred to the inner mitochondrial membrane to continue cardiolipin synthesis. Fourth, magnesium-dependent phosphatidate cytidylyltransferase catalyzes the conversion of PA into CDP-diacylglycerol. Fifth, CDP-diacylglycerol--glycerol-3-phosphate 3-phosphatidyltransferase synthesizes phosphatidylglycerophosphate (PGP). Sixth, phosphatidylglycerophosphatase and protein-tyrosine phosphatase dephosphorylates PGP to form phosphatidylglycerol (PG). Last, cardiolipin synthase catalyzes the synthesis of cardiolipin by transferring a phosphatidyl group from a second CDP-diacylglycerol to PG. It requires a divalent metal cation cofactor.

Proteins
Glycerol-3-phosphate dehydrogenase [NAD(+)], cytoplasmic (Gpd1, P13707); Glycerol-3-phosphate dehydrogenase [NAD(+)], cytoplasmic (Gpd1, Q5DTS5); 1-Acyl-sn-glycerol-3-phosphate acyltransferase epsilon (Agpat5, Q9D1E8); 1-acyl-sn-glycerol-3-phosphate acyltransferase epsilon (Agpat5, Q8CGN6); Phosphatidate cytidylyltransferase 2 (Cds2, Q99L43); Phosphatidate cytidylyltransferase 2 (Cds2, Q6NSU1); CDP-diacylglycerol--glycerol-3-phosphate 3-phosphatidyltransferase, mitochondrial (Pgs1, Q8BHF7); CDP-diacylglycerol--glycerol-3-phosphate 3-phosphatidyltransferase, mitochondrial (Pgs1, Q8R4R7); Phosphatidylglycerophosphatase and protein-tyrosine phosphatase 1 (Ptpmt1, Q66GT5); Phosphatidylglycerophosphatase and protein-tyrosine phosphatase 1 (Ptpmt1, Q9D622); Glycerol-3-phosphate acyltransferase; Cardiolipin synthase

Genes in the diagram
Gpam, Crls1

Metabolites
Anteisotridecanoyl-CoA; CDP-DG(a-17:0/i-12:0); CDP-DG(i-12:0/a-13:0); Coenzyme A; Cytidine monophosphate; Cytidine triphosphate; Dihydroxyacetone phosphate; Glycerol 3-phosphate; Hydrogen Ion; Isododecanoyl-CoA; LysoPA(i-12:0/0:0); NAD; NADH; PA(i-12:0/a-13:0); PG(16:0/16:0); PGP(i-12:0/a-13:0); Phosphate; Pyrophosphate; Water

Reactions among these elements
1. Dihydroxyacetone phosphate + NADH => Glycerol 3-phosphate + NAD; catalysed by Glycerol-3-phosphate dehydrogenase [NAD(+)], cytoplasmic (Gpd1)
2. Isododecanoyl-CoA + Glycerol 3-phosphate => Coenzyme A + LysoPA(i-12:0/0:0); catalysed by Glycerol-3-phosphate acyltransferase
3. LysoPA(i-12:0/0:0) + Anteisotridecanoyl-CoA => PA(i-12:0/a-13:0) + Coenzyme A; catalysed by 1-Acyl-sn-glycerol-3-phosphate acyltransferase epsilon
4. Cytidine triphosphate + PA(i-12:0/a-13:0) => Pyrophosphate + CDP-DG(i-12:0/a-13:0); catalysed by Phosphatidate cytidylyltransferase 2
5. CDP-DG(i-12:0/a-13:0) + Glycerol 3-phosphate => PGP(i-12:0/a-13:0) + Cytidine monophosphate; catalysed by CDP-diacylglycerol--glycerol-3-phosphate 3-phosphatidyltransferase, mitochondrial

References
PMID 3027100, PMID 3755721, PMID 3015943, PMID 1721057, PMID 16682971, PMID 16141072